KBase model GCF_000512915.1, a genome-scale metabolic model of Barnesiella viscericola DSM 18177: subsystems with one or two reactions
The model file names no subsystems; reactions are grouped by the subsystem or pathway that their identifiers have in BiGG, VMH, KEGG or MetaCyc, so a group may be only a fragment of its pathway.

1. S-ribosylhomocysteine lyase, EC 4.4.1.21
   S-Ribosylhomocysteine → Homocysteine + 4-5-dihydroxy-2-3-pentanedione  (cytosol)
   Genes: BARVI_RS05705
Subsystem: S-adenosyl-L-methionine cycle I

1. ATP:D-fructose-6-phosphate 1-phosphotransferase, EC 2.7.1.11
   ATP + D-fructose-6-phosphate ⇌ ADP + H+ + D-fructose-1,6-bisphosphate  (cytosol)
   Genes: pfkA [BARVI_RS05650]
2. D-fructose-1,6-bisphosphate D-glyceraldehyde-3-phosphate-lyase (glycerone-phosphate-forming), EC 4.1.2.13
   D-fructose-1,6-bisphosphate ⇌ Glycerone-phosphate + Glyceraldehyde3-phosphate  (cytosol)
   Genes: BARVI_RS08835
Subsystem: Methane metabolism

1. sn-glycerol 3-phosphate:ubiquinone-8 oxidoreductase, EC 1.1.5.3, 1.1.99.5
   Glycerol-3-phosphate + Ubiquinone-8 → Glycerone-phosphate + Ubiquinol-8  (cytosol)
   Genes: glpB [BARVI_RS09035] and glpA [BARVI_RS09040]
2. anaerobic glycerol-3-phosphate dehydrogenase, EC 1.1.5.3, 1.1.99.5
   Glycerol-3-phosphate + 2-Demethylmenaquinone 8 → Glycerone-phosphate + 2-Demethylmenaquinol 8  (cytosol)
   Genes: glpB [BARVI_RS09035] and glpA [BARVI_RS09040]
Subsystem: glycerol-3-phosphate to cytochrome bo oxidase electron transfer

1. D-arabinose-5-phosphate aldose-ketose-isomerase, EC 5.3.1.13
   D-Arabinose5-phosphate ⇌ D-Ribulose5-phosphate  (cytosol)
   Genes: BARVI_RS06890
Subsystem: superpathway of (Kdo)2-lipid A biosynthesis

1. O3-acetyl-L-serine:thiosulfate 2-amino-2-carboxyethyltransferase (reducing, L-cysteine-forming), EC 2.5.1.47, 2.5.1.49
   H2S2O3 + O-Acetyl-L-serine + trdrd → Acetate + H+ + Sulfite + L-Cysteine + trdox  (cytosol)
   Genes: cysK [BARVI_RS00040]
2. Sulfate adenyltransferase
   H2O + ATP + GTP + Sulfate → Phosphate + PPi + GDP + H+ + APS  (cytosol)
Subsystem: Cysteine Metabolism

1. ATP:acetate phosphotransferase, EC 2.7.2.1, 2.7.2.15
   ATP + Acetate ⇌ ADP + Acetylphosphate  (cytosol)
   Genes: BARVI_RS09760
2. acetyl-CoA:phosphate acetyltransferase, EC 2.3.1.8
   Phosphate + Acetyl-CoA ⇌ CoA + Acetylphosphate  (cytosol)
   Genes: pta [BARVI_RS09765]
Subsystem: Taurine and hypotaurine metabolism

1. H2Ot5
   H2O [cytosol] → H2O [extracellular space]
2. L-lysine transport out via proton antiport reversible
   L-Lysine [cytosol] + H+ [extracellular space] ⇌ L-Lysine [extracellular space] + H+ [cytosol]
   Genes: BARVI_RS02165
Subsystem: Transport, Vacuolar

1. dihydroorotic acid (menaquinone-8), EC 1.3.3.1
   S-Dihydroorotate + Menaquinone 8 → Orotate + Menaquinol 8  (cytosol)
   Genes: BARVI_RS01075 and BARVI_RS01080
Subsystem: Purine and Pyrimidine Biosynthesis

1. glycerol transport in/out via diffusion reversible
   Glycerol [cytosol] ⇌ Glycerol [extracellular space]
   Genes: BARVI_RS01355
Subsystem: glycerol degradation I

1. Sedoheptulose 1,7-bisphosphate D-glyceraldehyde-3-phosphate-lyase, EC 4.1.2.-, 4.1.2.13
   Sedoheptulose 1,7-bisphosphate ⇌ Glycerone-phosphate + D-Erythrose4-phosphate  (cytosol)
   Genes: BARVI_RS08835
2. D-Fructose 6-phosphate:D-glyceraldehyde-3-phosphate glycolaldehyde transferase, EC 2.2.1.1
   D-fructose-6-phosphate + Glyceraldehyde3-phosphate ⇌ D-Xylulose5-phosphate + D-Erythrose4-phosphate  (cytosol)
   Genes: BARVI_RS05315
Subsystem: Carbon fixation in photosynthetic organisms

1. AMP,sulfite:thioredoxin-disulfide oxidoreductase(adenosine-5'-phosphosulfate-forming), EC 1.8.4.10
   APS + trdrd → AMP + H+ + Sulfite + trdox  (cytosol)
   Genes: BARVI_RS12260
2. adenosine 3',5'-bisphosphate,sulfite:oxidized-thioredoxin oxidoreductase (3'-phosphoadenosine-5'-phosphosulfate -forming), EC 1.8.4.8
   3-phosphoadenylylsulfate + trdrd → Adenosine 3-5-bisphosphate + H+ + Sulfite + trdox  (cytosol)
   Genes: BARVI_RS12260
Subsystem: Sulfur metabolism

1. Uridine permease
   H+ [extracellular space] + Uridine [extracellular space] ⇌ H+ [cytosol] + Uridine [cytosol]
   Genes: BARVI_RS09415
Subsystem: Transport, periplasmatic

1. ATP:lipoate adenylyltransferase, EC 2.7.7.63
   ATP + Lipoate ⇌ PPi + Lipoyl-AMP  (cytosol)
   Genes: lplA [BARVI_RS01770]
Subsystem: Lipoic acid metabolism

1. Superoxide:superoxide oxidoreductase, EC 1.15.1.1
   2 H+ + 2 O2- → O2 + H2O2  (cytosol)
   Genes: BARVI_RS03885
Subsystem: superoxide radicals degradation

1. GTP 7,8-8,9-dihydrolase, EC 3.5.4.16
   H2O + GTP → Formate + H+ + 7,8-Dihydroneopterin 3'-triphosphate  (cytosol)
   Genes: folE [BARVI_RS03220]
2. 1,4-dihydroxy-2-naphthoate octaprenyltransferase, EC 2.5.1.74
   1-4-Dihydroxy-2-naphthoate + Farnesylfarnesylgeraniol → CO2 + PPi + 2-Demethylmenaquinol 8  (cytosol)
Subsystem: superpathway of chorismate metabolism

1. Choline sulfate sulfohydrolase, EC 3.1.6.6
   H2O + Choline sulfate → Sulfate + H+ + Choline  (cytosol)
   Genes: BARVI_RS04650
Subsystem: choline-O-sulfate degradation

1. 6-Amino-2-oxohexanoate cyclation
   2-Oxo-6-aminocaproate → H2O + H+ + delta1-Piperideine-2-carboxylate  (cytosol)
Subsystem: Lysine degradation

1. fumarate reductase, EC 1.3.99.1
   Fumarate + Menaquinol 8 ⇌ Succinate + Menaquinone 8  (cytosol)
   Genes: BARVI_RS07430 or (BARVI_RS07425 and BARVI_RS07430)
2. fumarate reductase, EC 1.3.99.1
   Fumarate + 2-Demethylmenaquinol 8 ⇌ Succinate + 2-Demethylmenaquinone 8  (cytosol)
   Genes: BARVI_RS07430 or (BARVI_RS07425 and BARVI_RS07430)
Subsystem: Citric Acid Cycle

1. NADH dehydrogenase (ubiquinone-8 & 3.5 protons), EC 1.6.5.3
   NADH [cytosol] + 4.5 H+ [cytosol] + Ubiquinone-8 [cytosol] ⇌ NAD [cytosol] + 3.5 H+ [extracellular space] + Ubiquinol-8 [cytosol]
   Genes: nuoH [BARVI_RS09645] and nuoK [BARVI_RS09700] and BARVI_RS09690 and nuoL [BARVI_RS09705] and BARVI_RS09710 and BARVI_RS09635 and BARVI_RS09695 and BARVI_RS09640 and BARVI_RS09630 and BARVI_RS09715
Subsystem: Oxidoreduction of electron transfer metabolites

1. aldehyde dehydrogenase (glyoxylate, NAD)
   H2O + NAD + Glyoxalate ⇌ NADH + 2 H+ + Oxalate  (cytosol)
   Genes: BARVI_RS02380 and BARVI_RS04825
2. 2-Phosphoglycolate phosphohydrolase, EC 3.1.3.18
   H2O + 2-Phosphoglycolate → Phosphate + Glycolate  (cytosol)
   Genes: BARVI_RS11270
Subsystem: Glyoxylate and dicarboxylate metabolism

1. Farnesyl diphosphate:Isopentenyl diphosphate farnesyl cistransferase, EC 2.5.1.-
   Isopentenyldiphosphate + Farnesyldiphosphate → PPi + H+ + trans,trans,cis-Geranylgeranyl diphosphate  (cytosol)
   Genes: uppS [BARVI_RS10690] and BARVI_RS07095
Subsystem: rubber biosynthesis

1. L-cysteinylglycine dipeptidase, EC 3.4.11.1, 3.4.11.2, 3.4.11.23
   H2O + Cys-Gly ⇌ Glycine + L-Cysteine  (cytosol)
   Genes: map [BARVI_RS08135] or (BARVI_RS04690 and BARVI_RS10460)
2. glutathione gamma-glutamylaminopeptidase, EC 2.3.2.2, 3.4.19.13
   L-Glutamate + Cys-Gly → H2O + GSH  (cytosol)
Subsystem: Glutathione metabolism

1. rxn11040, EC 1.1.1.343, 1.1.1.44
   NAD + 6-Phospho-D-gluconate ⇌ NADH + CO2 + D-Ribulose5-phosphate  (cytosol)
   Genes: gnd [BARVI_RS04935]
Subsystem: heterolactic fermentation

1. F(1)-ATPase, EC 3.6.3.14, 7.1.2.2
   ADP [cytosol] + Phosphate [cytosol] + 4 H+ [extracellular space] ⇌ H2O [cytosol] + ATP [cytosol] + 3 H+ [cytosol]
   Genes: atpD [BARVI_RS09650] and atpA [BARVI_RS09680] and atpG [BARVI_RS09685] and atpC [BARVI_RS09655] and BARVI_RS09675
Subsystem: ATP biosynthesis

1. alanine racemase, EC 5.1.1.1
   L-Alanine ⇌ D-Alanine  (cytosol)
   Genes: BARVI_RS05125
2. D-AlanineD-Alanine ligase (ADP-forming), EC 6.3.2.4
   ATP + 2 D-Alanine → ADP + Phosphate + H+ + Ala-Ala  (cytosol)
Subsystem: D-Alanine metabolism

1. Acetoacetate:CoA ligase (AMP-forming), EC 6.2.1.16
   ATP + CoA + Acetoacetate → PPi + AMP + H+ + Acetoacetyl-CoA  (cytosol)
   Genes: BARVI_RS01595 and BARVI_RS08965 and BARVI_RS07975
Subsystem: Butanoate metabolism

1. dihydronicotinamide adenine dinucleotide-coenzyme Q reductase, EC 1.6.5.2, 1.6.5.3, 1.6.5.9
   NADH + H+ + Ubiquinone-8 → NAD + Ubiquinol-8  (cytosol)
   Genes: BARVI_RS03275
2. fumarate reductase complex (i.e. FRD, involved in anaerobic respiration, repressed in aerobic respiration), EC 1.3.5.1, 1.3.99.1
   Succinate + Ubiquinone-8 ⇌ Fumarate + Ubiquinol-8  (cytosol)
   Genes: BARVI_RS07430 or (BARVI_RS07425 and BARVI_RS07430)
Subsystem: aerobic respiration I (cytochrome c)

1. UDP-N-acetyl-D-glucosamine:undecaprenyl-phosphate N-acetyl-D-glucosamine phosphotransferase, EC 2.7.8.33
   UDP-N-acetylglucosamine + Undecaprenylphosphate ⇌ UMP + Undecaprenyl diphospho N-acetyl-glucosamine  (cytosol)
   Genes: BARVI_RS00325
Subsystem: enterobacterial common antigen biosynthesis

1. 4-Carboxymuconolactone carboxy-lyase, EC 4.1.1.44
   H+ + 4-Carboxymuconolactone → CO2 + 3-oxoadipate-enol-lactone  (cytosol)
   Genes: BARVI_RS09970
Subsystem: Benzoate degradation

1. phosphate transport in/out via three Na+ symporter, EC 2.A.58.-.-
   Phosphate [extracellular space] + 3 Na+ [extracellular space] ⇌ Phosphate [cytosol] + 3 Na+ [cytosol]
   Genes: BARVI_RS07085
2. calcium transport in/out via proton antiporter, EC 2.A.19.-.-
   Ca2+ [extracellular space] + H+ [cytosol] → Ca2+ [cytosol] + H+ [extracellular space]
Subsystem: Transport, extracellular

1. acyl-coenzyme A ligase, EC 6.2.1.3
   ATP + CoA + ocdca → PPi + AMP + H+ + strcoa  (cytosol)
   Genes: BARVI_RS01595 and BARVI_RS08965 and BARVI_RS07975
2. acyl-coenzyme A ligase, EC 6.2.1.3
   ATP + CoA + Myristic acid → PPi + AMP + H+ + Myristoyl-CoA  (cytosol)
   Genes: BARVI_RS01595 and BARVI_RS08965 and BARVI_RS07975
Subsystem: long-chain fatty acid activation

1. 2-oxoglutarate synthase (rev), EC 1.2.7.3
   CO2 + H+ + Succinyl-CoA + Reducedferredoxin ⇌ CoA + 2-Oxoglutarate + Oxidizedferredoxin  (cytosol)
   Genes: (BARVI_RS06420 and vorB [BARVI_RS01645]) or BARVI_RS01655 or (BARVI_RS06415 and BARVI_RS01650)
Subsystem: Central Metabolism

1. Succinate:(acceptor) oxidoreductase, EC 1.3.99.1
   Fumarate + FADH2 → FAD + Succinate + H+  (cytosol)
   Genes: BARVI_RS07425 and BARVI_RS07430
Subsystem: Carbon fixation pathways in prokaryotes

1. potassium transport out via proton antiport, EC 2.A.37.-.-
   H+ [extracellular space] + K+ [cytosol] ⇌ H+ [cytosol] + K+ [extracellular space]
   Genes: BARVI_RS12485 or trkA [BARVI_RS12490]
Subsystem: Channel-type facilitator

1. adenylate kinase (Inorganic triphosphate)
   AMP + Triphosphate ⇌ ADP + PPi  (cytosol)
   Genes: BARVI_RS06105
Subsystem: Nucleotide Metabolism

1. 4-Nitrophenyl phosphate phosphohydrolase, EC 3.1.3.1, 3.1.3.2, 3.1.3.41
   H2O + 4-Nitrophenyl phosphate → Phosphate + PNP  (cytosol)
   Genes: BARVI_RS08395 and BARVI_RS08975
Subsystem: Aminobenzoate degradation

1. (S)-dihydroorotate:quinone oxidoreductase, EC 1.3.3.1, 1.3.5.2
   S-Dihydroorotate + Ubiquinone-8 → Orotate + Ubiquinol-8  (cytosol)
   Genes: BARVI_RS01075 and BARVI_RS01080
Subsystem: superpathway of histidine, purine, and pyrimidine biosynthesis

1. Potassium uptake, EC 1.A.1.-.-
   K+ [extracellular space] ⇌ K+ [cytosol]
   Genes: BARVI_RS01135
Subsystem: Transport, Outer Membrane Porin

1. ATP:Sedoheptulose 7-phosphate 1-phosphotransferase, EC 2.7.1.11
   ATP + Sedoheptulose7-phosphate ⇌ ADP + H+ + Sedoheptulose 1,7-bisphosphate  (cytosol)
   Genes: pfkA [BARVI_RS05650]
Subsystem: sedoheptulose bisphosphate bypass

1. glycinamide ribonucleotide transformylase, EC 2.1.2.-
   ATP + Formate + GAR → ADP + Phosphate + H+ + N-Formyl-GAR  (cytosol)
   Genes: purT [BARVI_RS09225]
Subsystem: superpathway of purine nucleotides de novo biosynthesis II

1. D-glucose-6-phosphate:NADP+ 1-oxidoreductase, EC 1.1.1.363, 1.1.1.49
   NADP + D-glucose-6-phosphate ⇌ NADPH + H+ + 6-phospho-D-glucono-1-5-lactone  (cytosol)
   Genes: zwf [BARVI_RS04940]
Subsystem: pentose phosphate pathway (oxidative branch) I

1. fatty-acid--CoA ligase (octadecenoate)
   ATP + CoA + octadecenoate ⇌ PPi + AMP + Octadecenoyl-CoA  (cytosol)
   Genes: BARVI_RS01595 and BARVI_RS08965 and BARVI_RS07975
Subsystem: Fatty acid activation

1. D-Glyceraldehyde:NAD+ oxidoreductase, EC 1.2.1.3
   H2O + NAD + D-Glyceraldehyde → NADH + 2 H+ + Glycerate  (cytosol)
   Genes: BARVI_RS02380 and BARVI_RS04825
Subsystem: Glycerolipid metabolism

1. L-Phenylalanine:2-oxoglutarate aminotransferase, EC 2.6.1.1, 2.6.1.5, 2.6.1.57
   2-Oxoglutarate + L-Phenylalanine ⇌ L-Glutamate + Phenylpyruvate  (cytosol)
   Genes: BARVI_RS12515 or hisC [BARVI_RS11030]
Subsystem: Phenylalanine metabolism

1. 4-Hydroxybenzaldehyde:NADP+ oxidoreductase, EC 1.2.1.7
   H2O + NADP + p-Hydroxybenzaldehyde → NADPH + 2 H+ + 4-Hydroxybenzoate  (cytosol)
Subsystem: Toluene degradation

1. trans-hexaprenyltranstransferase, EC 2.5.1.-, 2.5.1.30
   Isopentenyldiphosphate + all-trans-Hexaprenyl diphosphate → PPi + H+ + all-trans-Heptaprenyl diphosphate  (cytosol)
Subsystem: Teichoic acid biosynthesis

1. UTP:alpha-D-glucose-1-phosphate uridylyltransferase, EC 2.7.7.9
   UTP + Glucose-1-phosphate → PPi + UDP-glucose  (cytosol)
Subsystem: Pentose and glucuronate interconversions

1. heptosyltransferase I (LPS core synthesis), EC 2.4.-.-
   3 H+ + kdo2-lipid a + ADP-L-glycero-D-manno-heptose → ADP + heptosyl-kdo2-lipidA  (cytosol)
2. heptosyltransferase II (LPS core synthesis), EC 2.-.-.-
   ADP-L-glycero-D-manno-heptose + heptosyl-kdo2-lipidA → ADP + heptosyl-heptosyl-kdo2-lipidA  (cytosol)
Subsystem: Lipid A-core biosynthesis (E. coli K-12)

1. Fatty acid oxidation (n-C16:1)
   7 NADH + PPi + AMP + 8 Acetyl-CoA + 2 H+ + 6 FADH2 → 7 H2O + ATP + 7 NAD + 8 CoA + 6 FAD + hexadecenoate  (cytosol)
2. fatty acid synthase (n-C16:1)
   3 H2O + 3 NADP + CoA + CO2 + hexadecenoate → 3 NADPH + O2 + 4 H+ + Malonyl-CoA + Myristic acid  (cytosol)
Subsystem: Fatty Acid Metabolism

1. 4-methyl-2-oxopentanoate:NAD+ oxidoreductase (CoA-mehtylpropanoylating), EC 1.2.1.25
   NAD + CoA + 4MOP → NADH + CO2 + Isovaleryl-CoA  (cytosol)
Subsystem: L-leucine degradation I

1. L-Aspartate-4-semialdehyde hydro-lyase (adding pyruvate and cyclizing), EC 4.2.1.52
   Pyruvate + L-Aspartate4-semialdehyde → 2 H2O + H+ + Dihydrodipicolinate  (cytosol)
Subsystem: L-lysine biosynthesis I

1. Fatty acid oxidation (double bond on odd num. carbon), peroxisomal
   8 NADH + 9 Acetyl-CoA + 7 H2O2 + 9 H+ → 8 H2O + 8 NAD + 7 O2 + 8 CoA + Octadecenoyl-CoA  (cytosol)
Subsystem: Fatty Acid Degradation

1. (S)-3-methyl-2-oxopentanoate:NAD+ 2-oxidoreductase (CoA-methylbutanoylating), EC 1.2.1.-, 1.2.1.25
   NAD + CoA + 3MOP → NADH + CO2 + 2-Methylbutyryl-CoA  (cytosol)
Subsystem: L-isoleucine degradation I

1. b-ketoacyl synthetase (n-C16:1)
   6 H2O + 13 NADP + 8 CoA + 7 CO2 + hexadecenoate → 13 NADPH + Acetyl-CoA + 19 H+ + 7 Malonyl-CoA  (cytosol)
Subsystem: Fatty acid synthesis

1. 3-isopropylmalate dehydrogenase
   NAD + 2-Isopropylmalate → NADH + CO2 + 4MOP  (cytosol)
Subsystem: Valine, leucine, and isoleucine metabolism